superpathway of chorismate metabolism in Blautia sp. UBA2945
Subsystem of 1946118.0 (lanl/friendlyNets), a genome-scale metabolic model of Blautia sp. UBA2945. It holds 3 reactions and 1 gene.
The model file names no subsystems; reactions are grouped by the subsystem or pathway that their identifiers have in BiGG, VMH, KEGG or MetaCyc, so a group may be only a fragment of its pathway.

1. GTP 7,8-8,9-dihydrolase, EC 3.5.4.16
   H2O + GTP => Formate + H+ + 7,8-Dihydroneopterin 3'-triphosphate  (cytosol)
   Genes: WP_015524935.1

2. 1,4-dihydroxy-2-naphthoate octaprenyltransferase, EC 2.5.1.74
   1-4-Dihydroxy-2-naphthoate + Farnesylfarnesylgeraniol => CO2 + PPi + 2-Demethylmenaquinol 8  (cytosol)

3. 5-demethylubiquinone-8 methyltransferase, EC 2.1.1.64
   S-Adenosyl-L-methionine + 2-Octaprenyl-3-methyl-5-hydroxy-6-methoxy-1,4-benzoquinone => S-Adenosyl-homocysteine + H+ + Ubiquinol-8  (cytosol)